model (SysBioInra/RBApy): Nitrogen metabolism
Organism: Arabidopsis thaliana
23 reactions and 34 genes.

- H2O_m + CO2_m → H+_m + HCO3- in the mitochondrion. carbonic anhydrase 1, chloroplast / carbonate dehydratase 1 (CA1) (EC 4.2.1.1), encoded by ACA5 [AT1G08065] or ACA7 [AT1G08080] or BCA3 [AT1G23730] or BCA6 [AT1G58180] or BCA4 [AT1G70410] or ACA2 [AT2G28210] or CA1 [AT3G01500] or ACA1 [AT3G52720] or ACA4 [AT4G20990] or ACA6 [AT4G21000] or ACA3 [AT5G04180] or CA2 [AT5G14740].
- L-Glutamate_m + NAD+ + H2O_m ⇌ 2-Oxoglutarate_m + NH3_m + NADH + H+_m in the mitochondrion. glutamate dehydrogenase, putative, mitochondrial (EC 1.4.1.2, 1.4.1.4), encoded by AT1G51720.
- ATP_m + L-Glutamate_m + NH3_m ⇌ ADP_m + Orthophosphate_m + L-Glutamine_m in the mitochondrion. glutamate-ammonia ligase (EC 6.3.1.2) precursor, chloroplast (clone lambdaAtgsl1) (pir||S18600); chloroplast and mitochondrial, encoded by GLN1;5 [AT1G48470] or GLN1.3 [AT3G17820] or GS2 [AT5G35630] or GSR 1 [AT5G37600].
- L-Phenylalanine ⇌ trans-Cinnamate + NH3_c in the cytosol. phenylalanine ammonia-lyase 1 (PAL1) (EC 4.3.1.24, 4.3.1.25), encoded by PAL1 [AT2G37040] or PAL4 [AT3G10340] or PAL2 [AT3G53260] or PAL3 [AT5G04230].
- L-Glutamate_c + NAD+ + H2O_c ⇌ 2-Oxoglutarate_c + NH3_c + NADH + H+_c in the cytosol. glutamate dehydrogenase, putative (EC 1.4.1.2, 1.4.1.3), encoded by GDH3 [AT3G03910] or GDH2 [AT5G07440] or GDH1 [AT5G18170].
- L-Glutamine_c + 2-Oxoglutarate_c + NADPH + H+_c → 2 L-Glutamate_c + NADP+ in the cytosol. glutamate synthase [NADH], chloroplast, putative (EC 1.4.1.13), encoded by GLT1 [AT5G53460].
- ATP_c + L-Glutamate_c + NH3_c ⇌ ADP_c + Orthophosphate_c + L-Glutamine_c in the cytosol. glutamine synthetase, putative, cytosolic (EC 6.3.1.2), encoded by GLN1;5 [AT1G48470] or GLN1.3 [AT3G17820] or GS2 [AT5G35630] or GSR 1 [AT5G37600].
- 2 ATP_c + NH3_c + CO2_c + H2O_c ⇌ 2 ADP_c + Orthophosphate_c + Carbamoyl phosphate in the cytosol. Carbon-dioxide:ammonia ligase (EC 6.3.4.16), encoded by CARB [AT1G29900].
- ATP_c + L-Aspartate_c + L-Glutamine_c + H2O_c → AMP_c + Pyrophosphate_c + L-Asparagine + L-Glutamate_c in the cytosol. asparagine synthetase 1 [glutamine-hydrolyzing] / glutamine-dependent asparagine synthetase 1 (ASN1) (EC 6.3.5.4), encoded by ASN1 [AT3G47340] or ASN3 [AT5G10240] or ASN2 [AT5G65010].
- L-Asparagine + H2O_c → L-Aspartate_c + NH3_c in the cytosol. asparaginase (EC 3.5.1.38), no gene assigned.
- Glycine_c + Tetrahydrofolate + NAD+ ⇌ 5,10-Methylenetetrahydrofolate + NH3_c + CO2_c + NADH + H+_c in the cytosol. aminomethyltransferase, putative (EC 2.1.2.10), encoded by AT1G11860.
- H2O_c + CO2_c → H+_c + HCO3- in the cytosol. carbonic anhydrase 1, chloroplast / carbonate dehydratase 1 (CA1) (EC 4.2.1.1), encoded by ACA5 [AT1G08065] or ACA7 [AT1G08080] or BCA3 [AT1G23730] or BCA6 [AT1G58180] or BCA4 [AT1G70410] or ACA2 [AT2G28210] or CA1 [AT3G01500] or ACA1 [AT3G52720] or ACA4 [AT4G20990] or ACA6 [AT4G21000] or ACA3 [AT5G04180] or CA2 [AT5G14740].
- Cyanate + H+_c + HCO3- ⇌ CO2_c + Carbamate in the cytosol. cyanate lyase family (EC 4.2.1.104), encoded by CYN [AT3G23490].
- Nitrite_c + 6 Reduced ferredoxin + 7 H+_c → NH3_c + 2 H2O_c + 6 Oxidized ferredoxin in the cytosol. ferredoxin--nitrite reductase, putative (EC 1.7.7.1), encoded by NIR1 [AT2G15620].
- Nitrile + 2 H2O_c → Carboxylate + NH3_c in the cytosol. nitrilase 2 (NIT2) (EC 3.5.5.2, 3.5.5.5, 3.5.5.7), no gene assigned.
- L-Cysteine + NH3_c + 2-Oxobutanoate → L-Cystathionine + H2O_c in the cytosol. L-Cystathionine Lysteine-lyase (deaminating) (EC 4.4.1.1), no gene assigned.
- Nitrate_c + NADH + H+_c → Nitrite_c + NAD+ + H2O_c in the cytosol. nitrate reductase 2 (NR2) (EC 1.7.1.2), no gene assigned.
- L-Glutamine_p + 2-Oxoglutarate_p + 2 Reduced ferredoxin → 2 L-Glutamate_p + 2 Oxidized ferredoxin in the plastid. glutamate synthase, chloroplast (GLU2) / ferredoxin-dependent glutamate synthase (Fd-GOGAT 2) (EC 1.4.7.1), encoded by GLU2 [AT2G41220] or GLU1 [AT5G04140].
- ATP_p + L-Glutamate_p + NH3_p ⇌ ADP_p + Orthophosphate_p + L-Glutamine_p in the plastid. glutamate-ammonia ligase (EC 6.3.1.2) precursor, chloroplast (clone lambdaAtgsl1) (pir||S18600); chloroplast and mitochondrial, encoded by GLN1;5 [AT1G48470] or GLN1.3 [AT3G17820] or GS2 [AT5G35630] or GSR 1 [AT5G37600].
- 2 ATP_p + NH3_p + CO2_p + H2O_p ⇌ 2 ADP_p + Orthophosphate_p + Carbamoyl phosphate in the plastid. Carbon-dioxide:ammonia ligase (EC 6.3.4.16), encoded by CARB [AT1G29900].
- L-Glutamine_p + 2-Oxoglutarate_p + NADH + H+_p → 2 L-Glutamate_p + NAD+ in the plastid. glutamate synthase, NADH-dependent glutamate synthase, located in plastid (EC 1.4.1.14), encoded by GLT1 [AT5G53460].
- H2O_p + CO2_p → H+_p + HCO3- in the plastid. carbonic anhydrase 1, chloroplast / carbonate dehydratase 1 (CA1) (EC 4.2.1.1), encoded by ACA5 [AT1G08065] or ACA7 [AT1G08080] or BCA3 [AT1G23730] or BCA6 [AT1G58180] or BCA4 [AT1G70410] or ACA2 [AT2G28210] or CA1 [AT3G01500] or ACA1 [AT3G52720] or ACA4 [AT4G20990] or ACA6 [AT4G21000] or ACA3 [AT5G04180] or CA2 [AT5G14740].
- Nitrite_p + 6 Reduced ferredoxin + 7 H+_p → NH3_p + 2 H2O_p + 6 Oxidized ferredoxin in the plastid. ferredoxin--nitrite reductase, putative (EC 1.7.7.1), encoded by NIR1 [AT2G15620].

Genes: GLU2, GLU1, GLT1, ACA5, ACA7, BCA3, BCA6, BCA4, ACA2, CA1, ACA1, ACA4, ACA6, ACA3, CA2, GDH3, GDH2, GDH1, AT1G51720, GLN1;5, GLN1.3, GS2, GSR 1, ASN1, ASN3, ASN2, PAL1, PAL4, PAL2, PAL3, NIR1, AT1G11860, CYN, CARB